AGORA2 Bifidobacterium breve 12L: genome-scale metabolic model of Bifidobacterium breve 12L (version 2.01)
AGORA2 reconstructs the metabolism of human-associated microbes: drafts from KBase/ModelSEED refined with the DEMETER pipeline (Heinken et al. 2023, PMID 36658342).

The model has 1045 reactions, 935 metabolites and 516 genes. Metabolites by compartment: cytosol 788, extracellular space 147.

Subsystems (reactions, genes):
- Exchange/demand reaction: 159, 106
- Transport, extracellular: 147, 72
- Glycerophospholipid metabolism: 111, 8
- Fatty acid synthesis: 63, 5
- Cell wall biosynthesis: 48, 15
- Nucleotide interconversion: 38, 23
- Glycolysis/gluconeogenesis: 23, 22
- Folate metabolism: 21, 11
- Starch and sucrose metabolism: 21, 10
- Valine, leucine, and isoleucine metabolism: 19, 10
- Ubiquinone and other terpenoid-quinone biosynthesis: 19, 1
- Methionine and cysteine metabolism: 18, 13
- Peptide metabolism: 18, 2
- Pentose phosphate pathway: 17, 17
- NAD metabolism: 16, 12
- Vitamin B12 metabolism: 15, 0
- Aminosugar metabolism: 15, 17
- Pyruvate metabolism: 13, 12
- Citric acid cycle: 13, 6
- Glycine, serine, alanine, and threonine metabolism: 13, 13
- Terpenoid backbone biosynthesis: 13, 7
- Arginine and proline metabolism: 12, 14
- Purine synthesis: 11, 10
- Fructose and mannose metabolism: 11, 6
- Thiamine metabolism: 10, 8
- Pyrimidine synthesis: 10, 19
- Histidine metabolism: 10, 10
- Plant polysaccharide degradation: 10, 3
- Phenylalanine metabolism: 10, 10
- Pyrimidine catabolism: 10, 4
- Vitamin B6 metabolism: 8, 6
- Lysine metabolism: 8, 5
- CoA synthesis: 7, 6
- Alanine and aspartate metabolism: 7, 11
- Heme synthesis: 7, 1
- Galactose metabolism: 7, 10
- Bile acid metabolism: 7, 0
- Urea cycle: 6, 3
- Tryptophan metabolism: 6, 5
- Vitamin B2 metabolism: 5, 4
- Glutamate metabolism: 5, 7
- Purine catabolism: 4, 7
- Propanoate metabolism: 4, 7
- Nucleotide salvage pathway: 4, 3
- Glutathione metabolism: 4, 2
- Pentose and glucuronate interconversions: 3, 4
- Beta-alanine metabolism: 3, 1
- Reactions with no subsystem: 3, 6
- Cholesterol metabolism: 3, 1
- Glyoxylate and dicarboxylate metabolism: 3, 3
- Tyrosine metabolism: 3, 9
- Inositol phosphate metabolism: 3, 1
- Unassigned: 3, 2
- Fatty acid oxidation: 2, 0
- Nucleotide sugar metabolism: 2, 2
- Lipopolysaccharide biosynthesis: 2, 3
- tRNA Charging: 2, 2
- Methane metabolism: 1, 1
- Butanoate metabolism: 1, 1
- Biotin metabolism: 1, 1
- Tetrahydrobiopterin metabolism: 1, 1
- Miscellaneous: 1, 1
- Oxidative phosphorylation: 1, 1
- Lipoate metabolism: 1, 1
- ROS detoxification: 1, 1
- Others: 1, 1
- Sulfur metabolism: 1, 1